SRR9205540.asm1 (Gibbons-Lab/2021_microbiome_course_data): Fatty Acid Metabolism
Organism: an organism or community that the file does not name
16 reactions and 6 genes.
The model file names no subsystems; reactions are grouped by the subsystem or pathway that their identifiers have in BiGG, VMH, KEGG or MetaCyc, so a group may be only a fragment of its pathway.

1. Fatty acid  CoA ligase  tetradecenoate, EC 6.2.1.3
   ATP + CoA + Tetradecenoate (n-C14:1) => AMP + Diphosphate + Tetradecenoyl-CoA (n-C14:1CoA)  (cytosol)
   Genes: k141_17_73 or k141_44_41 or k141_58_28

2. Fatty acid  CoA ligase  hexanoate
   ATP + CoA + Hexanoate (n-C6:0) => AMP + Hexanoyl-CoA (n-C6:0CoA) + Diphosphate  (cytosol)
   Genes: k141_17_73

3. Malonyl-CoA Decarboxylase cytoplasmic, EC 4.1.1.9
   H+ + Malonyl CoA => Acetyl-CoA + CO2  (cytosol)
   Genes: k141_32_104

4. Fatty acid synthase  n C80   lumped reaction, EC 2.3.1.85
   Acetyl-CoA + 8 H+ + 3 Malonyl CoA + 6 NADPH => 3 CO2 + 4 CoA + 2 H2O + 6 NADP+ + Octanoate (n-C8:0)  (cytosol)
   Genes: k141_49_57

5. Fatty acid synthase  n C100, EC 2.3.1.85
   3 H+ + Malonyl CoA + 2 NADPH + Octanoate (n-C8:0) => CO2 + CoA + Decanoate (n-C10:0) + H2O + 2 NADP+  (cytosol)
   Genes: k141_49_57

6. Fatty acid synthase  n C120, EC 2.3.1.85
   Decanoate (n-C10:0) + 3 H+ + Malonyl CoA + 2 NADPH => CO2 + CoA + Dodecanoate (n-C12:0) + H2O + 2 NADP+  (cytosol)
   Genes: k141_49_57

7. Fatty acid synthase  n C140, EC 2.3.1.85
   Dodecanoate (n-C12:0) + 3 H+ + Malonyl CoA + 2 NADPH => CO2 + CoA + H2O + 2 NADP+ + Tetradecanoate (n-C14:0)  (cytosol)
   Genes: k141_44_418 or k141_49_57

8. Fatty acid synthase  n C160, EC 2.3.1.85
   3 H+ + Malonyl CoA + 2 NADPH + Tetradecanoate (n-C14:0) => CO2 + CoA + H2O + Hexadecanoate (n-C16:0) + 2 NADP+  (cytosol)
   Genes: k141_49_57

9. Fatty acid synthase  n C180, EC 2.3.1.85
   3 H+ + Hexadecanoate (n-C16:0) + Malonyl CoA + 2 NADPH => CO2 + CoA + H2O + 2 NADP+ + Octadecanoate (n-C18:0)  (cytosol)
   Genes: k141_49_57

10. Fatty acid oxidation (octadecanoate)
   ATP + 9 CoA + 8 FAD + 8 H2O + 8 NAD+ + Octadecanoate (n-C18:0) => 9 Acetyl-CoA + AMP + 8 FADH2 + 8 H+ + 8 NADH + Diphosphate  (cytosol)

11. Fatty acid synthase  n C181
   4 H+ + Hexadecanoate (n-C16:0) + Malonyl CoA + 3 NADPH + O2 => CO2 + CoA + 3 H2O + 3 NADP+ + Octadecenoate (n-C18:1)  (cytosol)
   Genes: k141_49_57

12. Fatty acid synthase  n C161
   4 H+ + Malonyl CoA + 3 NADPH + O2 + Tetradecanoate (n-C14:0) => CO2 + CoA + 3 H2O + Hexadecenoate (n-C16:1) + 3 NADP+  (cytosol)
   Genes: k141_49_57

13. FAO11
   ATP + 8 CoA + 6 FAD + 7 H2O + Hexadecenoate (n-C16:1) + 7 NAD+ => 8 Acetyl-CoA + AMP + 6 FADH2 + 7 H+ + 7 NADH + Diphosphate  (cytosol)

14. Long-Chain-Fatty-Acid Coenzyme A Ligase
   ATP + CoA + Dodecanoate (n-C12:0) => AMP + Dodecanoyl-CoA (n-C12:0CoA) + Diphosphate  (cytosol)
   Genes: k141_17_73 or k141_44_41 or k141_58_28

15. Fatty acid CoA thioesterase  pentanoate
   H2O + Pentanoyl-CoA => CoA + H+ + Pentanoate  (cytosol)

16. Fatty acid  CoA ligase  pentanoate
   ATP + CoA + Pentanoate => AMP + Diphosphate + Pentanoyl-CoA  (cytosol)
   Genes: k141_17_73

Genes: k141_17_73, k141_44_41, k141_58_28, k141_49_57, k141_44_418, k141_32_104